Fatty acid biosynthesis in Latilactobacillus sakei subsp. carnosus DSM 15831
Subsystem of Lactobacillus sakei subsp. carnosus DSM 15831 (Tjmoutinho/Lactobacillus), a genome-scale metabolic model of Latilactobacillus sakei subsp. carnosus DSM 15831. It holds 19 reactions and 5 genes.
The model file names no subsystems; reactions are grouped by the subsystem or pathway that their identifiers have in BiGG, VMH, KEGG or MetaCyc, so a group may be only a fragment of its pathway.

1. Dodecanoyl-[acyl-carrier protein]:malonyl-CoA C-acyltransferase(decarboxylating, oxoacyl- and enoyl-reducing), EC 1.3.1.9, 2.3.1.86
   NADH + 2 H+ + (2E)-Dodecenoyl-[acp] => NAD + Dodecanoyl-ACP  (cytosol)
   Genes: 525363_._3_._peg_._1368

2. dodecanoyl-[acyl-carrier-protein]:malonyl-[acyl-carrier-protein] C-acyltransferase (decarboxylating), EC 2.3.1.179, 2.3.1.180, 2.3.1.41
   Dodecanoyl-ACP + Malonyl-acyl-carrierprotein- => CO2 + 3-oxotetradecanoyl-acp + ACP  (cytosol)
   Genes: 525363_._3_._peg_._1358 and 525363_._3_._peg_._1362

3. [Acyl-carrier-protein] acetyltransferase
   CoA + H+ + hexadecanoyl-acp <=> Palmitoyl-CoA + ACP  (cytosol)
   Genes: 525363_._3_._peg_._1360

4. Malonyl-CoA:[acyl-carrier-protein] S-malonyltransferase, EC 2.3.1.39, 2.3.1.85, 2.3.1.86
   H+ + Malonyl-CoA + ACP <=> CoA + Malonyl-acyl-carrierprotein-  (cytosol)
   Genes: 525363_._3_._peg_._1360

5. butyryl-[acyl-carrier protein]:malonyl-[acyl-carrier-protein] C-acyltransferase (decarboxylating), EC 2.3.1.179, 2.3.1.180, 2.3.1.41
   Butyryl-ACP + Malonyl-acyl-carrierprotein- => CO2 + 3-Oxohexanoyl-[acp] + ACP  (cytosol)
   Genes: 525363_._3_._peg_._1358 and 525363_._3_._peg_._1362

6. acetyl-CoA:[acyl-carrier-protein] S-acetyltransferase, EC 2.3.1.179, 2.3.1.180, 2.3.1.38
   Acetyl-CoA + ACP <=> CoA + Acetyl-ACP  (cytosol)
   Genes: 525363_._3_._peg_._1358 and 525363_._3_._peg_._1362

7. Acyl-[acyl-carrier-protein]:malonyl-[acyl-carrier-protein] C-acyltransferase (decarboxylating), EC 2.3.1.179, 2.3.1.180, 2.3.1.41
   Malonyl-acyl-carrierprotein- + Acetyl-ACP => CO2 + Acetoacetyl-ACP + ACP  (cytosol)
   Genes: 525363_._3_._peg_._1358 and 525363_._3_._peg_._1362

8. hexanoyl-[acyl-carrier protein]:malonyl-[acyl-carrier-protein] C-acyltransferase (decarboxylating), EC 2.3.1.179, 2.3.1.180, 2.3.1.41
   H+ + Hexanoyl-ACP + Malonyl-acyl-carrierprotein- => CO2 + 3-oxooctanoyl-acp + ACP  (cytosol)
   Genes: 525363_._3_._peg_._1358 and 525363_._3_._peg_._1362

9. Decanoyl-[acyl-carrier protein]:malonyl-[acyl-carrier-protein] C-acyltransferase (decarboxylating), EC 2.3.1.179, 2.3.1.180, 2.3.1.41
   Decanoyl-ACP + Malonyl-acyl-carrierprotein- => CO2 + 3-oxododecanoyl-acp + ACP  (cytosol)
   Genes: 525363_._3_._peg_._1358 and 525363_._3_._peg_._1362

10. Tetradecanoyl-[acyl-carrier protein]:malonyl-[acyl-carrier-protein] C-acyltransferase (decarboxylating), EC 2.3.1.179, 2.3.1.180, 2.3.1.41
   Myristoyl-ACP + Malonyl-acyl-carrierprotein- => CO2 + 3-oxohexadecanoyl-acp + ACP  (cytosol)
   Genes: 525363_._3_._peg_._1358 and 525363_._3_._peg_._1362

11. Octanoyl-[acyl-carrier protein]:malonyl-[acyl-carrier-protein] C-acyltransferase (decarboxylating), EC 2.3.1.179, 2.3.1.180, 2.3.1.41
   Octanoyl-ACP + Malonyl-acyl-carrierprotein- => CO2 + 3-oxodecanoyl-acp + ACP  (cytosol)
   Genes: 525363_._3_._peg_._1358 and 525363_._3_._peg_._1362

12. Decanoyl-[acyl-carrier protein]:malonyl-CoA C-acyltransferase(decarboxylating, oxoacyl- and enoyl-reducing), EC 1.3.1.9, 2.3.1.86
   NADH + 2 H+ + (2E)-Decenoyl-[acp] => NAD + Decanoyl-ACP  (cytosol)
   Genes: 525363_._3_._peg_._1368

13. Butyryl-[acyl-carrier protein]:malonyl-CoA C-acyltransferase(decarboxylating, oxoacyl- and enoyl-reducing), EC 1.3.1.9, 2.3.1.86
   NADH + 2 H+ + But-2-enoyl-[acyl-carrier protein] => NAD + Butyryl-ACP  (cytosol)
   Genes: 525363_._3_._peg_._1368

14. rxn07579, EC 1.3.1.-, 1.3.1.9
   NADH + H+ + (2E)-Octadecenoyl-[acp] <=> NAD + Stearoyl-[acyl-carrier protein]  (cytosol)
   Genes: 525363_._3_._peg_._1368

15. Octanoyl-[acyl-carrier protein]:malonyl-CoA C-acyltransferase(decarboxylating, oxoacyl- and enoyl-reducing), EC 1.3.1.9, 2.3.1.86
   NADH + H+ + (2E)-Octenoyl-[acp] => NAD + Octanoyl-ACP  (cytosol)
   Genes: 525363_._3_._peg_._1368

16. Acetyl-CoA:carbon-dioxide ligase (ADP-forming), EC 6.4.1.2
   ATP + Acetyl-CoA + H2CO3 <=> ADP + Phosphate + H+ + Malonyl-CoA  (cytosol)
   Genes: 525363_._3_._peg_._765

17. Hexadecanoyl-[acyl-carrier protein]:malonyl-CoA C-acyltransferase(decarboxylating, oxoacyl- and enoyl-reducing), EC 1.3.1.9, 2.3.1.86
   NADH + H+ + (2E)-Hexadecenoyl-[acp] => NAD + hexadecanoyl-acp  (cytosol)
   Genes: 525363_._3_._peg_._1368

18. Tetradecanoyl-[acyl-carrier protein]:malonyl-CoA C-acyltransferase(decarboxylating, oxoacyl- and enoyl-reducing), EC 1.3.1.9, 2.3.1.86
   NADH + 2 H+ + (2E)-Tetradecenoyl-[acp] => NAD + Myristoyl-ACP  (cytosol)
   Genes: 525363_._3_._peg_._1368

19. Hexanoyl-[acyl-carrier protein]:malonyl-CoA C-acyltransferase(decarboxylating, oxoacyl- and enoyl-reducing), EC 1.3.1.9, 2.3.1.86
   NADH + H+ + (2E)-Hexenoyl-[acp] => NAD + Hexanoyl-ACP  (cytosol)
   Genes: 525363_._3_._peg_._1368